Tepidimicrobiaceae_MAG_09_testmultiplegenomes (TheMEMOLab/SalmonMicrobialGenomeAtlas_SMGA): Vitamin B12 metabolism
Organism: an organism or community that the file does not name
12 reactions and 6 genes.

- ATP + Cobinamide + proton <-> Adenosyl cobinamide + triphosphate(5-) in the cytosol. Cobinamide adenyltransferase (EC 2.5.1.17), encoded by Tepidimicrobiaceae_MAG_09__testmultiplegenomes.RAST.CDS.654 or Tepidimicrobiaceae_MAG_09__testmultiplegenomes.RAST.CDS.1968.
- Adenosyl cobinamide + ATP -> Adenosyl cobinamide phosphate + ADP + proton in the cytosol. Adenosyl cobinamide kinase (EC 2.7.1.156), encoded by Tepidimicrobiaceae_MAG_09__testmultiplegenomes.RAST.CDS.1634.
- Adenosyl cobinamide phosphate + GTP + proton -> Adenosine-GDP-cobinamide + Diphosphate in the cytosol. Adenosyl cobinamide phosphate guanyltransferase (EC 2.7.7.62), encoded by Tepidimicrobiaceae_MAG_09__testmultiplegenomes.RAST.CDS.1634.
- Adenosine-GDP-cobinamide + N1-(alpha-D-ribosyl)-5,6-dimethylbenzimidazole -> Adenosylcobalamin + GMP + proton in the cytosol. Adenosylcobalamin 5-phosphate synthase (EC 2.7.8.26), encoded by Tepidimicrobiaceae_MAG_09__testmultiplegenomes.RAST.CDS.1635.
- ATP + Cob(I)alamin + proton <-> Adenosylcobalamin + triphosphate(5-) in the cytosol. cob(I)alamin adenosyltransferase (EC 2.5.1.17), encoded by Tepidimicrobiaceae_MAG_09__testmultiplegenomes.RAST.CDS.654 or Tepidimicrobiaceae_MAG_09__testmultiplegenomes.RAST.CDS.1968.
- Adenosyl cobinamide + GTP -> Adenosyl cobinamide phosphate + GDP + proton in the cytosol. Adenosyl cobinamide kinase (GTP), encoded by Tepidimicrobiaceae_MAG_09__testmultiplegenomes.RAST.CDS.1634.
- ATP + Cob(I)yrinate a,c diamide + proton -> Adenosyl cobyrinate diamide + triphosphate(5-) in the cytosol. cob(I)yrinic acid a,c-diamide adenosyltransferase (EC 2.5.1.17), encoded by Tepidimicrobiaceae_MAG_09__testmultiplegenomes.RAST.CDS.654 or Tepidimicrobiaceae_MAG_09__testmultiplegenomes.RAST.CDS.1968.
- Adenosyl cobyrinate diamide + 4 ATP + 4 L-glutamine + 4 Water -> adenosyl-cobyric acid + 4 ADP + 4 L-glutamate + 4 proton + 4 hydrogenphosphate in the cytosol. adenosylcobyric acid synthase (glutamine-hydrolysing) (EC 6.3.5.10), encoded by Tepidimicrobiaceae_MAG_09__testmultiplegenomes.RAST.CDS.1637 or Tepidimicrobiaceae_MAG_09__testmultiplegenomes.RAST.CDS.279.
- N1-(5-Phospho-alpha-D-ribosyl)-5,6-dimethylbenzimidazole + Water -> hydrogenphosphate + N1-(alpha-D-ribosyl)-5,6-dimethylbenzimidazole in the cytosol. alpha-ribazole 5-phosphate phosphatase (EC 3.1.3.73), no gene assigned.
- 2 S-Adenosyl-L-methionine + Uroporphyrinogen III -> 2 S-Adenosyl-L-homocysteine + dihydrosirohydrochlorin + proton in the cytosol. uroporphyrinogen methyltransferase (EC 2.1.1.107), no gene assigned.
- dihydrosirohydrochlorin + Nicotinamide adenine dinucleotide -> proton + Nicotinamide adenine dinucleotide - reduced + sirohydrochlorin in the cytosol. sirohydrochlorin dehydrogenase (NAD) (EC 1.3.1.76), no gene assigned.
- Fe2+ + sirohydrochlorin -> 3 proton + Siroheme in the cytosol. sirohydrochlorin ferrochelatase (EC 4.99.1.4), no gene assigned.

Genes: Tepidimicrobiaceae_MAG_09__testmultiplegenomes.RAST.CDS.1634, Tepidimicrobiaceae_MAG_09__testmultiplegenomes.RAST.CDS.1637, Tepidimicrobiaceae_MAG_09__testmultiplegenomes.RAST.CDS.279, Tepidimicrobiaceae_MAG_09__testmultiplegenomes.RAST.CDS.1635, Tepidimicrobiaceae_MAG_09__testmultiplegenomes.RAST.CDS.654, Tepidimicrobiaceae_MAG_09__testmultiplegenomes.RAST.CDS.1968